AGORA2 Salmonella enterica subsp enterica serovar Agona str 59 F 08: Glycerophospholipid metabolism (part 1 of 2)
Organism: Salmonella enterica subsp enterica serovar Agona str 59 F 08
206 reactions and 68 genes.

1. 2-Acyl-1-(1-alkenyl)-sn-glycero-3-phosphate hydrolase
   2-Acyl-1-(1-Alkenyl)-Sn-Glycero-3-Phosphate + Water <=> 1-Alkenyl-2-acylglycerol + 2 proton + hydrogenphosphate  (cytosol)
   Genes: WP_000830109.1

2. CDPcholine:1-alkenyl-2-acylglycerol cholinephosphotransferase
   1-Alkenyl-2-acylglycerol + CDPcholine <=> Choline plasmalogen + CMP + proton  (cytosol)
   Genes: WP_000040012.1

3. 1-Alkyl-2-acylglycerol: choline phosphotransferase
   1-alkyl 2-acylglycerol + CDPcholine <=> 1-alkyl 2-acylglycerol 3-phosphocholine + CMP + Water + proton  (cytosol)
   Genes: WP_000052221.1

4. Acetyl-CoA:1-alkyl-sn-glycero-3-phosphate 2-O-acetyltransferase
   1-alkyl-sn-glycerol 3-phosphate(1-) + Acetyl-CoA + proton <=> 2-Acetyl-1-alkyl-sn-glycero-3-phosphate + Coenzyme A  (cytosol)
   Genes: SA59_RS20015 or WP_001263885.1

5. 14-methyl-hexa-decanoyl-ACP[acyl-carrier-protein] transferase, EC 2.3.1.180
   14-methyl-hexa-decanoyl-ACP + Coenzyme A <=> acyl carrier protein + fa12coa,Anteiso-C17:0 CoA Anteisoheptadecanoyl-CoA  (cytosol)
   Genes: SA59_RS20550

6. 2-methylbutanoyl-CoA[acyl-carrier-protein] transferase, EC 2.3.1.180
   2-methylbutanoyl-CoA(4-) + acyl carrier protein <=> 2-methylbutanoyl-ACP,2-methylbutyryl-ACP + Coenzyme A  (cytosol)
   Genes: SA59_RS20550

7. 12-methyl-tetra-decanoyl-ACP[acyl-carrier-protein] transferase, EC 2.3.1.180
   12-methyl-tetra-decanoyl-ACP + Coenzyme A <=> acyl carrier protein + fa4coa,Anteiso-C15:0 CoA Anteisopentadecanoyl-CoA  (cytosol)
   Genes: SA59_RS20550

8. 2-methylpropionyl-CoA[acyl-carrier-protein] transferase, EC 2.3.1.180
   acyl carrier protein + isobutyryl-CoA(4-) <=> 2-methylpropionyl-ACP,isobutyryl-ACP + Coenzyme A  (cytosol)
   Genes: SA59_RS20550

9. 14-methyl-pentadecanoyl-ACP[acyl-carrier-protein] transferase, EC 2.3.1.180
   14-methyl-pentadecanoyl-ACP + Coenzyme A <=> acyl carrier protein + fa6coa,Iso-C16:0 CoA Isohexadecanoyl-CoA  (cytosol)
   Genes: SA59_RS20550

10. 15-methyl-hexa-decanoyl-ACP[acyl-carrier-protein] transferase, EC 2.3.1.180
   15-methyl-hexa-decanoyl-ACP + Coenzyme A <=> acyl carrier protein + fa11coa, Iso-C17:0 CoA Isoheptadecanoyl-CoA  (cytosol)
   Genes: SA59_RS20550

11. 13-methyl-tetra-decanoyl-ACP[acyl-carrier-protein] transferase, EC 2.3.1.180
   13-methyl-tetra-decanoyl-ACP + Coenzyme A <=> acyl carrier protein + fa3coa,Iso-C15:0 CoA Isopentadecanoyl-CoA  (cytosol)
   Genes: SA59_RS20550

12. 12-methyl-tridecanoyl-ACP[acyl-carrier-protein] transferase, EC 2.3.1.180
   12-methyl-tridecanoyl-ACP + Coenzyme A <=> acyl carrier protein + fa1coa,Iso-C14:0 CoA Isotetradecanoyl-CoA  (cytosol)
   Genes: SA59_RS20550

13. 3-methylbutanoyl-CoA[acyl-carrier-protein] transferase, EC 2.3.1.180
   acyl carrier protein + Isovaleryl-CoA <=> 3-methylbutanoyl-ACP,isovaleryl-ACP + Coenzyme A  (cytosol)
   Genes: SA59_RS20550

14. hexadecanoyl-ACP[acyl-carrier-protein] transferase, EC 2.3.1.180
   Coenzyme A + Palmitoyl-ACP (n-C16:0ACP) <=> acyl carrier protein + Palmitoyl-CoA (n-C16:0CoA)  (cytosol)
   Genes: SA59_RS20550

15. stearyl-ACP[acyl-carrier-protein] transferase, EC 2.3.1.180
   Coenzyme A + Octadecanoyl-ACP (n-C18:0ACP) <=> acyl carrier protein + Stearoyl-CoA (n-C18:0CoA)  (cytosol)
   Genes: SA59_RS20550

16. tetradecanoyl-ACP[acyl-carrier-protein] transferase, EC 2.3.1.180
   Coenzyme A + Myristoyl-ACP (n-C14:0ACP) <=> acyl carrier protein + Tetradecanoyl-CoA (n-C14:0CoA)  (cytosol)
   Genes: SA59_RS20550

17. myristoyl-1-acylglycerol-3-phosphate O-acyltransferase, EC 2.3.1.51
   1-tetradecanoyl-sn-glycerol 3-phosphate + Tetradecanoyl-CoA (n-C14:0CoA) => Coenzyme A + 1,2-ditetradecanoyl-sn-glycerol 3-phosphate  (cytosol)
   Genes: WP_000965730.1 or SA59_RS11500

18. CDP-diacylglycerol synthetase (n-C14:0), EC 2.7.7.41
   CTP + proton + 1,2-ditetradecanoyl-sn-glycerol 3-phosphate => CDP-1,2-ditetradecanoylglycerol + Diphosphate  (cytosol)
   Genes: SA59_RS16905 or WP_000922422.1

19. CDP-Diacylglycerol pyrophostatase (n-C14:0), EC 3.6.1.26
   CDP-1,2-ditetradecanoylglycerol + Water => CMP + 2 proton + 1,2-ditetradecanoyl-sn-glycerol 3-phosphate  (cytosol)
   Genes: WP_000750756.1 or SA59_RS23275

20. Phosphatidylglycerol synthase (n-C14:0), EC 2.7.8.5
   CDP-1,2-ditetradecanoylglycerol + Glycerol 3-phosphate => CMP + proton + Phosphatidylglycerophosphate (ditetradecanoyl, n-C14:0)  (cytosol)
   Genes: WP_001160192.1 or SA59_RS16390

21. phosphatidylglycerol phosphate phosphatase (n-C14:0), EC 3.1.3.27
   Water + Phosphatidylglycerophosphate (ditetradecanoyl, n-C14:0) => Phosphatidylglycerol (ditetradecanoyl, n-C14:0) + hydrogenphosphate  (cytosol)
   Genes: (WP_000154063.1 or SA59_RS08575) or (WP_000948651.1 or SA59_RS18315)

22. myristoyl-cardiolipin synthase, EC 2.7.8.-
   2 Phosphatidylglycerol (ditetradecanoyl, n-C14:0) <=> cardiolipin (tetratetradecanoyl, n-C14:0) + Glycerol  (cytosol)
   Genes: SA59_RS26200 or SA59_RS18170

23. palmitoyl-cardiolipin synthase, EC 2.7.8.-
   2 Phosphatidylglycerol (dihexadecanoyl, n-C16:0) <=> cardiolipin (tetrahexadecanoyl, n-C16:0) + Glycerol  (cytosol)
   Genes: SA59_RS18170 or SA59_RS26200

24. stearoyl-cardiolipin synthase, EC 2.7.8.-
   2 Phosphatidylglycerol (dioctadecanoyl, n-C18:0) <=> cardiolipin (tetraoctadecanoyl, n-C18:0) + Glycerol  (cytosol)
   Genes: SA59_RS18170 or SA59_RS26200

25. anteisopentadecanoyl-cardiolipin synthase, EC 2.7.8.-
   2 Phosphatidylglycerol (12-methyl-tetradecanoyl, anteiso-C15) <=> cardiolipin (12-methyl-tetradecanoyl, anteiso-C15) + Glycerol  (cytosol)
   Genes: SA59_RS26200 or SA59_RS18170

26. anteisoheptadecanoyl-cardiolipin synthase, EC 2.7.8.-
   2 Phosphatidylglycerol (14-methyl-hexadecanoyl, anteiso-C17) <=> cardiolipin (14-methyl-hexadecanoyl, anteiso-C17) + Glycerol  (cytosol)
   Genes: SA59_RS26200 or SA59_RS18170

27. isotetradecanoyl-cardiolipin synthase, EC 2.7.8.-
   2 Phosphatidylglycerol (12-methyltridecanoyl, iso-C14) <=> cardiolipin (12-methyl-tridecanoyl, iso-C14) + Glycerol  (cytosol)
   Genes: SA59_RS26200 or SA59_RS18170

28. isopentadecanoyl-cardiolipin synthase, EC 2.7.8.-
   2 Phosphatidylglycerol (13-methyltetradecanoyl, iso-C15) <=> cardiolipin (13-methyl-tetradecanoyl, iso-C15) + Glycerol  (cytosol)
   Genes: SA59_RS26200 or SA59_RS18170

29. isohexadecanoyl-cardiolipin synthase, EC 2.7.8.-
   2 Phosphatidylglycerol (14-methylpentadecanoyl, iso-C16) <=> cardiolipin (14-methyl-pentadecanoyl, iso-C16) + Glycerol  (cytosol)
   Genes: SA59_RS26200 or SA59_RS18170

30. isoheptadecanoyl-cardiolipin synthase, EC 2.7.8.-
   2 Phosphatidylglycerol (15-methyl-hexadecanoyl, iso-C17) <=> cardiolipin (15-methyl-hexadecanoyl, iso-C17) + Glycerol  (cytosol)
   Genes: SA59_RS18170 or SA59_RS26200

31. Glycerol dehydrogenase, EC 1.1.1.6
   Glycerol + Nicotinamide adenine dinucleotide => glycerone + proton + Nicotinamide adenine dinucleotide - reduced  (cytosol)
   Genes: (SA59_RS23485 or WP_000258843.1 or SA59_RS09415 or SA59_RS14675 or WP_000374043.1) or (WP_000374043.1 or SA59_RS14675 or SA59_RS23485 or SA59_RS09415 or WP_000258843.1)

32. Glycerol Kinase, EC 2.7.1.30
   ATP + Glycerol => ADP + Glycerol 3-phosphate + proton  (cytosol)
   Genes: WP_000136808.1 or SA59_RS23600

33. glycerol-3-phosphate acyltransferase (C12:0), EC 2.3.1.15
   Dodecanoyl-ACP (n-C12:0ACP) + Glycerol 3-phosphate => 1-acyl-sn-glycerol 3-phosphate(2-) + acyl carrier protein  (cytosol)
   Genes: (WP_001272784.1 or SA59_RS22885) or (SA59_RS14880 and SA59_RS20560)

34. 1-tetradecanoyl-sn-glycerol 3-phosphate O-acyltransferase (n-C12:0), EC 2.3.1.51
   1-acyl-sn-glycerol 3-phosphate(2-) + Dodecanoyl-ACP (n-C12:0ACP) => acyl carrier protein + 1,2-didodecanoyl-sn-glycerol 3-phosphate  (cytosol)
   Genes: WP_000965730.1 or SA59_RS11500

35. CDP-diacylglycerol synthetase (n-C12:0), EC 2.7.7.41
   CTP + proton + 1,2-didodecanoyl-sn-glycerol 3-phosphate => CDP-1,2-didodecanoylglycerol + Diphosphate  (cytosol)
   Genes: SA59_RS16905 or WP_000922422.1

36. CDP-Diacylglycerol pyrophostatase (n-C12:0), EC 3.6.1.26
   CDP-1,2-didodecanoylglycerol + Water => CMP + 2 proton + 1,2-didodecanoyl-sn-glycerol 3-phosphate  (cytosol)
   Genes: WP_000750756.1 or SA59_RS23275

37. Phosphatidylglycerol synthase (n-C12:0), EC 2.7.8.5
   CDP-1,2-didodecanoylglycerol + Glycerol 3-phosphate => CMP + proton + Phosphatidylglycerophosphate (didodecanoyl, n-C12:0)  (cytosol)
   Genes: SA59_RS16390 or WP_001160192.1

38. phosphatidylglycerol phosphate phosphatase (n-C14:0), EC 3.1.3.27
   Water + Phosphatidylglycerophosphate (didodecanoyl, n-C12:0) => Phosphatidylglycerol (didodecanoyl, n-C12:0) + hydrogenphosphate  (cytosol)
   Genes: (WP_000154063.1 or SA59_RS08575) or (SA59_RS18315 or WP_000948651.1)

39. Phosphatidylserine syntase (n-C12:0), EC 2.7.8.8
   CDP-1,2-didodecanoylglycerol + L-serine => CMP + proton + phosphatidylserine (didodecanoyl, n-C12:0)  (cytosol)
   Genes: SA59_RS12695

40. Phosphatidylserine decarboxylase (n-C12:0), EC 4.1.1.65
   proton + phosphatidylserine (didodecanoyl, n-C12:0) => Carbon dioxide + phosphatidylethanolamine (didodecanoyl, n-C12:0)  (cytosol)
   Genes: SA59_RS17050

41. Lysophospholipase L1 (2-acylglycerophosphotidate, n-C12:0), EC 3.1.1.5
   1-acyl-sn-glycerol 3-phosphate(2-) + Water => laurate + Glycerol 3-phosphate + proton  (cytosol)
   Genes: WP_000487685.1 or SA59_RS24225

42. glycerol-3-phosphate acyltransferase (C14:0), EC 2.3.1.15
   Glycerol 3-phosphate + Myristoyl-ACP (n-C14:0ACP) => 1-tetradecanoyl-sn-glycerol 3-phosphate + acyl carrier protein  (cytosol)
   Genes: (WP_001272784.1 or SA59_RS22885) or (SA59_RS20560 and SA59_RS14880)

43. 1-tetradecanoyl-sn-glycerol 3-phosphate O-acyltransferase (n-C14:0), EC 2.3.1.51
   1-tetradecanoyl-sn-glycerol 3-phosphate + Myristoyl-ACP (n-C14:0ACP) => acyl carrier protein + 1,2-ditetradecanoyl-sn-glycerol 3-phosphate  (cytosol)
   Genes: WP_000965730.1 or SA59_RS11500

44. Lysophospholipase L1 (2-acylglycerophosphotidate, n-C14:0), EC 3.1.1.5
   1-tetradecanoyl-sn-glycerol 3-phosphate + Water => Glycerol 3-phosphate + proton + tetradecanoate (n-C14:0)  (cytosol)
   Genes: SA59_RS24225 or WP_000487685.1

45. glycerol-3-phosphate acyltransferase (C14:1), EC 2.3.1.15
   Glycerol 3-phosphate + cis-tetradec-7-enoyl-[acyl-carrier protein] (n-C14:1) => 1-tetradec-7-enoyl-sn-glycerol 3-phosphate + acyl carrier protein  (cytosol)
   Genes: (SA59_RS22885 or WP_001272784.1) or (SA59_RS14880 and SA59_RS20560)

46. 1-tetradec-7-enoyl-sn-glycerol 3-phosphate O-acyltransferase (n-C14:1), EC 2.3.1.51
   1-tetradec-7-enoyl-sn-glycerol 3-phosphate + cis-tetradec-7-enoyl-[acyl-carrier protein] (n-C14:1) => acyl carrier protein + 1,2-ditetradec-7-enoyl-sn-glycerol 3-phosphate  (cytosol)
   Genes: SA59_RS11500 or WP_000965730.1

47. CDP-diacylglycerol synthetase (n-C14:1), EC 2.7.7.41
   CTP + proton + 1,2-ditetradec-7-enoyl-sn-glycerol 3-phosphate => CDP-1,2-ditetradec-7-enoylglycerol + Diphosphate  (cytosol)
   Genes: SA59_RS16905 or WP_000922422.1

48. CDP-Diacylglycerol pyrophostatase (n-C14:1), EC 3.6.1.26
   CDP-1,2-ditetradec-7-enoylglycerol + Water => CMP + 2 proton + 1,2-ditetradec-7-enoyl-sn-glycerol 3-phosphate  (cytosol)
   Genes: WP_000750756.1 or SA59_RS23275

49. Phosphatidylglycerol synthase (n-C14:1), EC 2.7.8.5
   CDP-1,2-ditetradec-7-enoylglycerol + Glycerol 3-phosphate => CMP + proton + Phosphatidylglycerophosphate (ditetradec-7-enoyl, n-C14:1)  (cytosol)
   Genes: WP_001160192.1 or SA59_RS16390

50. phosphatidylglycerol phosphate phosphatase (n-C14:1), EC 3.1.3.27
   Water + Phosphatidylglycerophosphate (ditetradec-7-enoyl, n-C14:1) => Phosphatidylglycerol (ditetradec-7-enoyl, n-C14:1) + hydrogenphosphate  (cytosol)
   Genes: (SA59_RS08575 or WP_000154063.1) or (SA59_RS18315 or WP_000948651.1)

51. Phosphatidylserine syntase (n-C14:1), EC 2.7.8.8
   CDP-1,2-ditetradec-7-enoylglycerol + L-serine => CMP + proton + phosphatidylserine (ditetradec-7-enoyl, n-C14:1)  (cytosol)
   Genes: SA59_RS12695

52. Phosphatidylserine decarboxylase (n-C14:1), EC 4.1.1.65
   proton + phosphatidylserine (ditetradec-7-enoyl, n-C14:1) => Carbon dioxide + phosphatidylethanolamine (ditetradec-7-enoyl, n-C14:1)  (cytosol)
   Genes: SA59_RS17050

53. Lysophospholipase L1 (2-acylglycerophosphotidate, n-C14:1), EC 3.1.1.5
   1-tetradec-7-enoyl-sn-glycerol 3-phosphate + Water => Glycerol 3-phosphate + proton + tetradecenoate (n-C14:1)  (cytosol)
   Genes: SA59_RS24225 or WP_000487685.1

54. glycerol-3-phosphate acyltransferase (C16:0), EC 2.3.1.15
   Glycerol 3-phosphate + Palmitoyl-ACP (n-C16:0ACP) => 1-hexadecanoyl-sn-glycerol 3-phosphate + acyl carrier protein  (cytosol)
   Genes: (WP_001272784.1 or SA59_RS22885) or (SA59_RS14880 and SA59_RS20560)

55. palmitoyl-1-acylglycerol-3-phosphate O-acyltransferase, EC 2.3.1.51
   1-hexadecanoyl-sn-glycerol 3-phosphate + Palmitoyl-CoA (n-C16:0CoA) => Coenzyme A + 1,2-dihexadecanoyl-sn-glycerol 3-phosphate  (cytosol)
   Genes: WP_000965730.1 or SA59_RS11500

56. CDP-diacylglycerol synthetase (n-C16:0), EC 2.7.7.41
   CTP + proton + 1,2-dihexadecanoyl-sn-glycerol 3-phosphate => CDP-1,2-dihexadecanoylglycerol + Diphosphate  (cytosol)
   Genes: SA59_RS16905 or WP_000922422.1

57. CDP-Diacylglycerol pyrophostatase (n-C16:0), EC 3.6.1.26
   CDP-1,2-dihexadecanoylglycerol + Water => CMP + 2 proton + 1,2-dihexadecanoyl-sn-glycerol 3-phosphate  (cytosol)
   Genes: SA59_RS23275 or WP_000750756.1

58. Phosphatidylglycerol synthase (n-C16:0), EC 2.7.8.5
   CDP-1,2-dihexadecanoylglycerol + Glycerol 3-phosphate => CMP + proton + Phosphatidylglycerophosphate (dihexadecanoyl, n-C16:0)  (cytosol)
   Genes: WP_001160192.1 or SA59_RS16390

59. phosphatidylglycerol phosphate phosphatase (n-C16:0), EC 3.1.3.27
   Water + Phosphatidylglycerophosphate (dihexadecanoyl, n-C16:0) => Phosphatidylglycerol (dihexadecanoyl, n-C16:0) + hydrogenphosphate  (cytosol)
   Genes: (WP_000154063.1 or SA59_RS08575) or (SA59_RS18315 or WP_000948651.1)

60. Phosphatidylserine syntase (n-C16:0), EC 2.7.8.8
   CDP-1,2-dihexadecanoylglycerol + L-serine => CMP + proton + phosphatidylserine (dihexadecanoyl, n-C16:0)  (cytosol)
   Genes: SA59_RS12695

61. Phosphatidylserine decarboxylase (n-C16:0), EC 4.1.1.65
   proton + phosphatidylserine (dihexadecanoyl, n-C16:0) => Carbon dioxide + phosphatidylethanolamine (dihexadecanoyl, n-C16:0)  (cytosol)
   Genes: SA59_RS17050

62. 1-hexadecanoyl-sn-glycerol 3-phosphate O-acyltransferase (n-C16:0), EC 2.3.1.51
   1-hexadecanoyl-sn-glycerol 3-phosphate + Palmitoyl-ACP (n-C16:0ACP) => acyl carrier protein + 1,2-dihexadecanoyl-sn-glycerol 3-phosphate  (cytosol)
   Genes: SA59_RS11500 or WP_000965730.1

63. Lysophospholipase L1 (2-acylglycerophosphotidate, n-C16:0), EC 3.1.1.5
   1-hexadecanoyl-sn-glycerol 3-phosphate + Water => Glycerol 3-phosphate + proton + Hexadecanoate (n-C16:0)  (cytosol)
   Genes: WP_000487685.1 or SA59_RS24225

64. glycerol-3-phosphate acyltransferase (C16:1), EC 2.3.1.15
   Glycerol 3-phosphate + cis-hexadec-9-enoyl-[acyl-carrier protein] (n-C16:1) => 1-hexadec-9-enoyl-sn-glycerol 3-phosphate + acyl carrier protein  (cytosol)
   Genes: (WP_001272784.1 or SA59_RS22885) or (SA59_RS14880 and SA59_RS20560)

65. 1-hexadec-7-enoyl-sn-glycerol 3-phosphate O-acyltransferase (n-C16:1), EC 2.3.1.51
   1-hexadec-9-enoyl-sn-glycerol 3-phosphate + cis-hexadec-9-enoyl-[acyl-carrier protein] (n-C16:1) => acyl carrier protein + 1,2-dihexadec-9-enoyl-sn-glycerol 3-phosphate  (cytosol)
   Genes: SA59_RS11500 or WP_000965730.1

66. CDP-diacylglycerol synthetase (n-C16:1), EC 2.7.7.41
   CTP + proton + 1,2-dihexadec-9-enoyl-sn-glycerol 3-phosphate => CDP-1,2-dihexadec-9-enoylglycerol + Diphosphate  (cytosol)
   Genes: WP_000922422.1 or SA59_RS16905

67. CDP-Diacylglycerol pyrophostatase (n-C16:1), EC 3.6.1.26
   CDP-1,2-dihexadec-9-enoylglycerol + Water => CMP + 2 proton + 1,2-dihexadec-9-enoyl-sn-glycerol 3-phosphate  (cytosol)
   Genes: SA59_RS23275 or WP_000750756.1

68. Phosphatidylglycerol synthase (n-C16:1), EC 2.7.8.5
   CDP-1,2-dihexadec-9-enoylglycerol + Glycerol 3-phosphate => CMP + proton + Phosphatidylglycerophosphate (dihexadec-9-enoyl, n-C16:1)  (cytosol)
   Genes: SA59_RS16390 or WP_001160192.1

69. phosphatidylglycerol phosphate phosphatase (n-C16:1), EC 3.1.3.27
   Water + Phosphatidylglycerophosphate (dihexadec-9-enoyl, n-C16:1) => Phosphatidylglycerol (dihexadec-9-enoyl, n-C16:1) + hydrogenphosphate  (cytosol)
   Genes: (SA59_RS08575 or WP_000154063.1) or (WP_000948651.1 or SA59_RS18315)

70. Phosphatidylserine syntase (n-C16:1), EC 2.7.8.8
   CDP-1,2-dihexadec-9-enoylglycerol + L-serine => CMP + proton + phosphatidylserine (dihexadec-9-enoyl, n-C16:1)  (cytosol)
   Genes: SA59_RS12695

71. Phosphatidylserine decarboxylase (n-C16:1), EC 4.1.1.65
   proton + phosphatidylserine (dihexadec-9-enoyl, n-C16:1) => Carbon dioxide + phosphatidylethanolamine (dihexadec-9enoyl, n-C16:1)  (cytosol)
   Genes: SA59_RS17050

72. Lysophospholipase L1 (2-acylglycerophosphotidate, n-C16:1), EC 3.1.1.5
   1-hexadec-9-enoyl-sn-glycerol 3-phosphate + Water => Glycerol 3-phosphate + proton + Hexadecenoate (n-C16:1)  (cytosol)
   Genes: WP_000487685.1 or SA59_RS24225

73. glycerol-3-phosphate acyltransferase (C18:0), EC 2.3.1.15
   Glycerol 3-phosphate + Octadecanoyl-ACP (n-C18:0ACP) => 1-octadecanoyl-sn-glycerol 3-phosphate + acyl carrier protein  (cytosol)
   Genes: (WP_001272784.1 or SA59_RS22885) or (SA59_RS20560 and SA59_RS14880)

74. stearoyl-1-acylglycerol-3-phosphate O-acyltransferase, EC 2.3.1.51
   1-octadecanoyl-sn-glycerol 3-phosphate + Stearoyl-CoA (n-C18:0CoA) => Coenzyme A + 1,2-dioctadecanoyl-sn-glycerol 3-phosphate  (cytosol)
   Genes: SA59_RS11500 or WP_000965730.1

75. CDP-diacylglycerol synthetase (n-C18:0), EC 2.7.7.41
   CTP + proton + 1,2-dioctadecanoyl-sn-glycerol 3-phosphate => CDP-1,2-dioctadecanoylglycerol + Diphosphate  (cytosol)
   Genes: WP_000922422.1 or SA59_RS16905

76. CDP-Diacylglycerol pyrophostatase (n-C18:0), EC 3.6.1.26
   CDP-1,2-dioctadecanoylglycerol + Water => CMP + 2 proton + 1,2-dioctadecanoyl-sn-glycerol 3-phosphate  (cytosol)
   Genes: WP_000750756.1 or SA59_RS23275

77. Phosphatidylglycerol synthase (n-C18:0), EC 2.7.8.5
   CDP-1,2-dioctadecanoylglycerol + Glycerol 3-phosphate => CMP + proton + Phosphatidylglycerophosphate (dioctadecanoyl, n-C18:0)  (cytosol)
   Genes: WP_001160192.1 or SA59_RS16390

78. phosphatidylglycerol phosphate phosphatase (n-C18:0), EC 3.1.3.27
   Water + Phosphatidylglycerophosphate (dioctadecanoyl, n-C18:0) => Phosphatidylglycerol (dioctadecanoyl, n-C18:0) + hydrogenphosphate  (cytosol)
   Genes: (WP_000154063.1 or SA59_RS08575) or (SA59_RS18315 or WP_000948651.1)

79. Phosphatidylserine syntase (n-C18:0), EC 2.7.8.8
   CDP-1,2-dioctadecanoylglycerol + L-serine => CMP + proton + phosphatidylserine (dioctadecanoyl, n-C18:0)  (cytosol)
   Genes: SA59_RS12695

80. Phosphatidylserine decarboxylase (n-C18:0), EC 4.1.1.65
   proton + phosphatidylserine (dioctadecanoyl, n-C18:0) => Carbon dioxide + phosphatidylethanolamine (dioctadecanoyl, n-C18:0)  (cytosol)
   Genes: SA59_RS17050

81. 1-octadecanoyl-sn-glycerol 3-phosphate O-acyltransferase (n-C18:0), EC 2.3.1.51
   1-octadecanoyl-sn-glycerol 3-phosphate + Octadecanoyl-ACP (n-C18:0ACP) => acyl carrier protein + 1,2-dioctadecanoyl-sn-glycerol 3-phosphate  (cytosol)
   Genes: SA59_RS11500 or WP_000965730.1

82. Lysophospholipase L1 (2-acylglycerophosphotidate, n-C18:0), EC 3.1.1.5
   1-octadecanoyl-sn-glycerol 3-phosphate + Water => Glycerol 3-phosphate + proton + octadecanoate (n-C18:0)  (cytosol)
   Genes: SA59_RS24225 or WP_000487685.1

83. glycerol-3-phosphate acyltransferase (C18:1), EC 2.3.1.15
   Glycerol 3-phosphate + cis-octadec-11-enoyl-[acyl-carrier protein] (n-C18:1) => 1-octadec-11-enoyl-sn-glycerol 3-phosphate + acyl carrier protein  (cytosol)
   Genes: (SA59_RS22885 or WP_001272784.1) or (SA59_RS20560 and SA59_RS14880)

84. 1-octadec-7-enoyl-sn-glycerol 3-phosphate O-acyltransferase (n-C18:1), EC 2.3.1.51
   1-octadec-11-enoyl-sn-glycerol 3-phosphate + cis-octadec-11-enoyl-[acyl-carrier protein] (n-C18:1) => acyl carrier protein + 1,2-dioctadec-11-enoyl-sn-glycerol 3-phosphate  (cytosol)
   Genes: SA59_RS11500 or WP_000965730.1

85. CDP-diacylglycerol synthetase (n-C18:1), EC 2.7.7.41
   CTP + proton + 1,2-dioctadec-11-enoyl-sn-glycerol 3-phosphate => CDP-1,2-dioctadec-11-enoylglycerol + Diphosphate  (cytosol)
   Genes: WP_000922422.1 or SA59_RS16905

86. CDP-Diacylglycerol pyrophostatase (n-C18:1), EC 3.6.1.26
   CDP-1,2-dioctadec-11-enoylglycerol + Water => CMP + 2 proton + 1,2-dioctadec-11-enoyl-sn-glycerol 3-phosphate  (cytosol)
   Genes: SA59_RS23275 or WP_000750756.1

87. Phosphatidylglycerol synthase (n-C18:1), EC 2.7.8.5
   CDP-1,2-dioctadec-11-enoylglycerol + Glycerol 3-phosphate => CMP + proton + Phosphatidylglycerophosphate (dioctadec-11-enoyl, n-C18:1)  (cytosol)
   Genes: SA59_RS16390 or WP_001160192.1

88. phosphatidylglycerol phosphate phosphatase (n-C18:1), EC 3.1.3.27
   Water + Phosphatidylglycerophosphate (dioctadec-11-enoyl, n-C18:1) => Phosphatidylglycerol (dioctadec-11-enoyl, n-C18:1) + hydrogenphosphate  (cytosol)
   Genes: (WP_000154063.1 or SA59_RS08575) or (SA59_RS18315 or WP_000948651.1)

89. Phosphatidylserine syntase (n-C18:1), EC 2.7.8.8
   CDP-1,2-dioctadec-11-enoylglycerol + L-serine => CMP + proton + phosphatidylserine (dioctadec-11-enoyl, n-C18:1)  (cytosol)
   Genes: SA59_RS12695

90. Phosphatidylserine decarboxylase (n-C18:1), EC 4.1.1.65
   proton + phosphatidylserine (dioctadec-11-enoyl, n-C18:1) => Carbon dioxide + phosphatidylethanolamine (dioctadec-11-enoyl, n-C18:1)  (cytosol)
   Genes: SA59_RS17050

91. Lysophospholipase L1 (2-acylglycerophosphotidate, n-C18:1), EC 3.1.1.5
   1-octadec-11-enoyl-sn-glycerol 3-phosphate + Water => Glycerol 3-phosphate + proton + octadecenoate (n-C18:1)  (cytosol)
   Genes: WP_000487685.1 or SA59_RS24225

92. anteisopentadecanoyl-glycerol-3-phosphate O-acyltransferase, EC 2.3.1.15
   fa4coa,Anteiso-C15:0 CoA Anteisopentadecanoyl-CoA + Glycerol 3-phosphate + proton => 1-anteisopentadecanoyl-sn-glycerol 3-phosphate (12-methyl-tetradecanoyl, anteiso-C15) + Coenzyme A  (cytosol)
   Genes: (WP_001272784.1 or SA59_RS22885) or (SA59_RS20560 and SA59_RS14880)

93. anteisopentadecanoyl-1-acylglycerol-3-phosphate O-acyltransferase, EC 2.3.1.51
   1-anteisopentadecanoyl-sn-glycerol 3-phosphate (12-methyl-tetradecanoyl, anteiso-C15) + fa4coa,Anteiso-C15:0 CoA Anteisopentadecanoyl-CoA => Coenzyme A + proton + 1,2-dianteisopentadecanoyl-sn-glycerol 3-phosphate (12-methyl-tetradecanoyl, anteiso-C15)  (cytosol)
   Genes: WP_000965730.1 or SA59_RS11500

94. anteisopentadecanoyl-phosphatidate cytidylyltransferase, EC 2.7.7.41
   CTP + proton + 1,2-dianteisopentadecanoyl-sn-glycerol 3-phosphate (12-methyl-tetradecanoyl, anteiso-C15) => CDP-1,2-dianteisopentadecanoylglycerol (12-methyl-tetradecanoyl, anteiso-C15) + Diphosphate  (cytosol)
   Genes: SA59_RS16905 or WP_000922422.1

95. anteisopentadecanoyl-CDPdiacylglycerolsn-glycerol-3-phosphate 3-phosphatidyltransferase, EC 2.7.8.5
   CDP-1,2-dianteisopentadecanoylglycerol (12-methyl-tetradecanoyl, anteiso-C15) + Glycerol 3-phosphate => CMP + proton + Phosphatidylglycerophosphate (12-methyl-tetradecanoyl, anteiso-C15)  (cytosol)
   Genes: WP_001160192.1 or SA59_RS16390

96. anteisopentadecanoyl-Phosphatidylglycerophosphate phosphohydrolase, EC 3.1.3.27
   Water + Phosphatidylglycerophosphate (12-methyl-tetradecanoyl, anteiso-C15) => Phosphatidylglycerol (12-methyl-tetradecanoyl, anteiso-C15) + hydrogenphosphate  (cytosol)
   Genes: (SA59_RS08575 or WP_000154063.1) or (WP_000948651.1 or SA59_RS18315)

97. anteisopentadecanoyl-CDPdiacylglycerol-serine O-phosphatidyltransferase, EC 2.7.8.8
   CDP-1,2-dianteisopentadecanoylglycerol (12-methyl-tetradecanoyl, anteiso-C15) + L-serine => CMP + proton + Phosphatidylserine (12-methyl-tetradecanoyl, anteiso-C15)  (cytosol)
   Genes: SA59_RS12695

98. anteisopentadecanoyl-phosphatidylserine decarboxylase, EC 4.1.1.65
   proton + Phosphatidylserine (12-methyl-tetradecanoyl, anteiso-C15) => Carbon dioxide + Phosphatidylethanolamine (12-methyl-tetradecanoyl, anteiso-C15)  (cytosol)
   Genes: SA59_RS17050

99. anteisoheptadecanoyl-glycerol-3-phosphate O-acyltransferase, EC 2.3.1.15
   fa12coa,Anteiso-C17:0 CoA Anteisoheptadecanoyl-CoA + Glycerol 3-phosphate => 1-anteisoheptadecanoyl-sn-glycerol 3-phosphate (14-methyl-hexadecanoyl, anteiso-C17) + Coenzyme A  (cytosol)
   Genes: (WP_001272784.1 or SA59_RS22885) or (SA59_RS14880 and SA59_RS20560)

100. anteisoheptadecanoyl-1-acylglycerol-3-phosphate O-acyltransferase, EC 2.3.1.51
   1-anteisoheptadecanoyl-sn-glycerol 3-phosphate (14-methyl-hexadecanoyl, anteiso-C17) + fa12coa,Anteiso-C17:0 CoA Anteisoheptadecanoyl-CoA => Coenzyme A + 1,2-dianteisoheptadecanoyl-sn-glycerol 3-phosphate (14-methyl-hexadecanoyl, anteiso-C17)  (cytosol)
   Genes: SA59_RS11500 or WP_000965730.1

101. anteisoheptadecanoyl-phosphatidate cytidylyltransferase, EC 2.7.7.41
   CTP + proton + 1,2-dianteisoheptadecanoyl-sn-glycerol 3-phosphate (14-methyl-hexadecanoyl, anteiso-C17) => CDP-1,2-dianteisoheptadecanoylglycerol (14-methyl-hexadecanoyl, anteiso-C17) + Diphosphate  (cytosol)
   Genes: SA59_RS16905 or WP_000922422.1

102. anteisoheptadecanoyl-CDPdiacylglycerolsn-glycerol-3-phosphate 3-phosphatidyltransferase, EC 2.7.8.5
   CDP-1,2-dianteisoheptadecanoylglycerol (14-methyl-hexadecanoyl, anteiso-C17) + Glycerol 3-phosphate => CMP + proton + Phosphatidylglycerophosphate (14-methyl-hexadecanoyl, anteiso-C17)  (cytosol)
   Genes: SA59_RS16390 or WP_001160192.1

103. anteisoheptadecanoyl-Phosphatidylglycerophosphate phosphohydrolase, EC 3.1.3.27
   Water + Phosphatidylglycerophosphate (14-methyl-hexadecanoyl, anteiso-C17) => Phosphatidylglycerol (14-methyl-hexadecanoyl, anteiso-C17) + hydrogenphosphate  (cytosol)
   Genes: (SA59_RS08575 or WP_000154063.1) or (WP_000948651.1 or SA59_RS18315)

104. anteisoheptadecanoyl-CDPdiacylglycerol-serine O-phosphatidyltransferase, EC 2.7.8.8
   CDP-1,2-dianteisoheptadecanoylglycerol (14-methyl-hexadecanoyl, anteiso-C17) + L-serine => CMP + proton + Phosphatidylserine (14-methyl-hexadecanoyl, anteiso-C17)  (cytosol)
   Genes: SA59_RS12695

105. anteisoheptadecanoyl-phosphatidylserine decarboxylase, EC 4.1.1.65
   proton + Phosphatidylserine (14-methyl-hexadecanoyl, anteiso-C17) => Carbon dioxide + Phosphatidylethanolamine (14-methyl-hexadecanoyl, anteiso-C17)  (cytosol)
   Genes: SA59_RS17050